A KEGG organism pathway
Organism: Desulfofustis limnaeus (Prokaryotes > Bacteria > Thermodesulfobacteriota > Desulfofustis)
Projected from a reference pathway through KEGG orthologs, so not all of it need apply to this organism.

Reaction sequence 1:
1. Pyruvate => (S)-2-Acetolactate. (S)-2-Acetolactate + CO2 <=> 2 Pyruvate (R00226, EC 2.2.1.6). Catalysed by acetolactate synthase I/II/III large subunit: ilvG (DPPLL_07540), ilvB-2 (DPPLL_11120), ilvB-1 (DPPLL_18690); acetolactate synthase I/III small subunit: ilvN (DPPLL_07520), DPPLL_18680.
2. (S)-2-Acetolactate <=> 3-Hydroxy-3-methyl-2-oxobutanoic acid (R05071, EC 1.1.1.86). Catalysed by ketol-acid reductoisomerase: ilvC (DPPLL_34090).
3. 3-Hydroxy-3-methyl-2-oxobutanoic acid => (R)-2,3-Dihydroxy-3-methylbutanoate. (R)-2,3-Dihydroxy-3-methylbutanoate + NADP+ <=> 3-Hydroxy-3-methyl-2-oxobutanoic acid + NADPH + H+ (R04440, EC 1.1.1.86). Catalysed by ketol-acid reductoisomerase: ilvC.
Alternative to steps 2-3: (S)-2-Acetolactate => (R)-2,3-Dihydroxy-3-methylbutanoate. (R)-2,3-Dihydroxy-3-methylbutanoate + NADP+ <=> (S)-2-Acetolactate + NADPH + H+ (R04439, EC 1.1.1.86). Catalysed by ketol-acid reductoisomerase: ilvC.
4. (R)-2,3-Dihydroxy-3-methylbutanoate => 3-Methyl-2-oxobutanoic acid. (R)-2,3-Dihydroxy-3-methylbutanoate <=> 3-Methyl-2-oxobutanoic acid + H2O (R04441, EC 4.2.1.9). Catalysed by dihydroxy-acid dehydratase: ilvD (DPPLL_22820).
5. 3-Methyl-2-oxobutanoic acid <=> L-Valine. L-Valine + 2-Oxoglutarate <=> 3-Methyl-2-oxobutanoic acid + L-Glutamate (R01214, EC 2.6.1.42). Catalysed by branched-chain amino acid aminotransferase: ilvE_1 (DPPLL_30150), ilvE_2 (DPPLL_31860).
6. New starting compound: 2-Oxobutanoate => (S)-2-Aceto-2-hydroxybutanoate. Pyruvate + 2-Oxobutanoate <=> (S)-2-Aceto-2-hydroxybutanoate + CO2 (R08648, EC 2.2.1.6). Catalysed by acetolactate synthase I/II/III large subunit: ilvG, ilvB-2, ilvB-1; acetolactate synthase I/III small subunit: ilvN, DPPLL_18680.
7. (S)-2-Aceto-2-hydroxybutanoate <=> (R)-3-Hydroxy-3-methyl-2-oxopentanoate (R05069, EC 1.1.1.86). Catalysed by ketol-acid reductoisomerase: ilvC.
8. (R)-3-Hydroxy-3-methyl-2-oxopentanoate => (R)-2,3-Dihydroxy-3-methylpentanoate. (R)-2,3-Dihydroxy-3-methylpentanoate + NADP+ <=> (R)-3-Hydroxy-3-methyl-2-oxopentanoate + NADPH + H+ (R05068, EC 1.1.1.86). Catalysed by ketol-acid reductoisomerase: ilvC.
9. (R)-2,3-Dihydroxy-3-methylpentanoate => (S)-3-Methyl-2-oxopentanoic acid. (R)-2,3-Dihydroxy-3-methylpentanoate <=> (S)-3-Methyl-2-oxopentanoic acid + H2O (R05070, EC 4.2.1.9). Catalysed by dihydroxy-acid dehydratase: ilvD.
10. (S)-3-Methyl-2-oxopentanoic acid <=> L-Isoleucine. L-Isoleucine + 2-Oxoglutarate <=> (S)-3-Methyl-2-oxopentanoic acid + L-Glutamate (R02199, EC 2.6.1.42). Catalysed by branched-chain amino acid aminotransferase: ilvE_1, ilvE_2.

Reaction sequence 2:
1. L-Glutamate => N-Acetyl-L-glutamate. Acetyl-CoA + L-Glutamate <=> CoA + N-Acetyl-L-glutamate (R00259, EC 2.3.1.1). Catalysed by amino-acid N-acetyltransferase: DPPLL_19280; glutamate N-acetyltransferase / amino-acid N-acetyltransferase: argJ (DPPLL_19230).
2. N-Acetyl-L-glutamate => N-Acetyl-L-glutamate 5-phosphate. ATP + N-Acetyl-L-glutamate <=> ADP + N-Acetyl-L-glutamate 5-phosphate (R02649, EC 2.7.2.8). Catalysed by acetylglutamate kinase: argB (DPPLL_35300).
3. N-Acetyl-L-glutamate 5-phosphate => N-Acetyl-L-glutamate 5-semialdehyde. N-Acetyl-L-glutamate 5-semialdehyde + Orthophosphate + NADP+ <=> N-Acetyl-L-glutamate 5-phosphate + NADPH + H+ (R03443, EC 1.2.1.38). Catalysed by N-acetyl-gamma-glutamyl-phosphate reductase: argC (DPPLL_11340).
4. N-Acetyl-L-glutamate 5-semialdehyde => N-Acetylornithine. N-Acetylornithine + 2-Oxoglutarate <=> N-Acetyl-L-glutamate 5-semialdehyde + L-Glutamate (R02283, EC 2.6.1.11). Catalysed by acetylornithine/N-succinyldiaminopimelate aminotransferase: argD (DPPLL_35310).
5. N-Acetylornithine => L-Ornithine. N-Acetylornithine + L-Glutamate <=> L-Ornithine + N-Acetyl-L-glutamate (R02282, EC 2.3.1.35). Catalysed by glutamate N-acetyltransferase / amino-acid N-acetyltransferase: argJ.

Reaction sequence 3:
1. 3-Methyl-2-oxobutanoic acid + Acetyl-CoA => alpha-Isopropylmalate. alpha-Isopropylmalate + CoA <=> Acetyl-CoA + 3-Methyl-2-oxobutanoic acid + H2O (R01213, EC 2.3.3.13). Catalysed by 2-isopropylmalate synthase: leuA (DPPLL_11130), cimA (DPPLL_31160).
2. alpha-Isopropylmalate => (2R,3S)-3-Isopropylmalate. alpha-Isopropylmalate <=> 2-Isopropylmaleate + H2O (R03968, EC 4.2.1.33). Catalysed by 3-isopropylmalate/(R)-2-methylmalate dehydratase large subunit: leuC_1 (DPPLL_15070), leuC_2 (DPPLL_31680); 3-isopropylmalate/(R)-2-methylmalate dehydratase small subunit: leuD_1 (DPPLL_15060), leuD_2 (DPPLL_31670). Then: (2R,3S)-3-Isopropylmalate <=> 2-Isopropylmaleate + H2O (R04001, EC 4.2.1.33). Catalysed by 3-isopropylmalate/(R)-2-methylmalate dehydratase large subunit: leuC_1, leuC_2; 3-isopropylmalate/(R)-2-methylmalate dehydratase small subunit: leuD_1, leuD_2.
3. (2R,3S)-3-Isopropylmalate => 4-Methyl-2-oxopentanoate. (2R,3S)-3-Isopropylmalate + NAD+ <=> (2S)-2-Isopropyl-3-oxosuccinate + NADH + H+ (R04426, EC 1.1.1.85). Catalysed by 3-isopropylmalate dehydrogenase: leuB (DPPLL_09940). Then: 4-Methyl-2-oxopentanoate + CO2 <=> (2S)-2-Isopropyl-3-oxosuccinate (R01652). Non-enzymatic.

Reaction sequence 4:
1. Pyruvate + Thiamin diphosphate => 2-(alpha-Hydroxyethyl)thiamine diphosphate. Pyruvate + Thiamin diphosphate <=> 2-(alpha-Hydroxyethyl)thiamine diphosphate + CO2 (R00014, EC 1.2.4.1, 2.2.1.6). Catalysed by pyruvate dehydrogenase E1 component subunit alpha: bkdA (DPPLL_26180), pdhA (DPPLL_32820); pyruvate dehydrogenase E1 component subunit beta: bkdB (DPPLL_26170), acoB (DPPLL_32810); pyruvate dehydrogenase E1 component: aceE (DPPLL_11580); acetolactate synthase I/II/III large subunit: ilvG, ilvB-2, ilvB-1; acetolactate synthase I/III small subunit: ilvN, DPPLL_18680.
2. 2-(alpha-Hydroxyethyl)thiamine diphosphate + Enzyme N6-(lipoyl)lysine <=> [Dihydrolipoyllysine-residue acetyltransferase] S-acetyldihydrolipoyllysine + Thiamin diphosphate (R03270, EC 1.2.4.1). Catalysed by pyruvate dehydrogenase E1 component subunit alpha: bkdA, pdhA; pyruvate dehydrogenase E1 component subunit beta: bkdB, acoB; pyruvate dehydrogenase E1 component: aceE.
3. [Dihydrolipoyllysine-residue acetyltransferase] S-acetyldihydrolipoyllysine => Acetyl-CoA + Enzyme N6-(dihydrolipoyl)lysine. Acetyl-CoA + Enzyme N6-(dihydrolipoyl)lysine <=> CoA + [Dihydrolipoyllysine-residue acetyltransferase] S-acetyldihydrolipoyllysine (R02569, EC 2.3.1.12). Catalysed by pyruvate dehydrogenase E2 component (dihydrolipoyllysine-residue acetyltransferase): pdhB (DPPLL_11570), DPPLL_26160, DPPLL_32800.
Alternative to steps 1-3: Pyruvate => Acetyl-CoA. Pyruvate + CoA + NAD+ <=> Acetyl-CoA + CO2 + NADH + H+ (R00209, EC 1.2.1.104). Catalysed by pyruvate dehydrogenase E1 component subunit alpha: bkdA, pdhA; pyruvate dehydrogenase E1 component subunit beta: bkdB, acoB; pyruvate dehydrogenase E1 component: aceE; dihydrolipoyl dehydrogenase: lpdA (DPPLL_11560), lpd (DPPLL_26150); pyruvate dehydrogenase E2 component (dihydrolipoyllysine-residue acetyltransferase): pdhB, DPPLL_26160, DPPLL_32800. Alternatively: 2 Reduced ferredoxin + Acetyl-CoA + CO2 + 2 H+ <=> 2 Oxidized ferredoxin + Pyruvate + CoA (R01196, EC 1.2.7.1, 1.2.7.11). Catalysed by pyruvate ferredoxin oxidoreductase delta subunit: DPPLL_27240; 2-oxoglutarate/2-oxoacid ferredoxin oxidoreductase subunit alpha: DPPLL_15700, DPPLL_33600; 2-oxoglutarate/2-oxoacid ferredoxin oxidoreductase subunit beta: DPPLL_15710, DPPLL_33610; pyruvate-ferredoxin/flavodoxin oxidoreductase: poR (DPPLL_22600). Alternatively: Pyruvate + CoA + Oxidized flavodoxin <=> Acetyl-CoA + CO2 + Reduced flavodoxin (R10866, EC 1.2.8.1). Catalysed by pyruvate-ferredoxin/flavodoxin oxidoreductase: poR.
4. Enzyme N6-(dihydrolipoyl)lysine => Enzyme N6-(lipoyl)lysine. Enzyme N6-(dihydrolipoyl)lysine + NAD+ <=> Enzyme N6-(lipoyl)lysine + NADH + H+ (R07618, EC 1.8.1.4). Catalysed by dihydrolipoyl dehydrogenase: lpdA, lpd.

Reaction sequence 5 (genes listed for only part of it):
1. Oxaloacetate + Acetyl-CoA => Citrate. Citrate + CoA <=> Acetyl-CoA + H2O + Oxaloacetate (R00351, EC 2.3.3.1, 2.3.3.5). Catalysed by citrate synthase: gltA_1 (DPPLL_04620), citZ (DPPLL_08800), gltA_2 (DPPLL_26460).
2. Citrate => Isocitrate. Citrate <=> cis-Aconitate + H2O (R01325, EC 4.2.1.3). Catalysed by aconitate hydratase: DPPLL_22930. Then: Isocitrate <=> cis-Aconitate + H2O (R01900, EC 4.2.1.3). Catalysed by aconitate hydratase: DPPLL_22930. Alternatively: Citrate <=> Isocitrate (R01324, EC 4.2.1.3). Catalysed by aconitate hydratase: DPPLL_22930.
3. Isocitrate => 2-Oxoglutarate. Reaction R01899 then R00268 or R00267 or R00709. No gene is listed for this step.

Reaction sequence 6 (genes listed for only part of it):
1. Pyruvate => (R)-2-Methylmalate. Reaction R07399. No gene is listed for this step.
2. (R)-2-Methylmalate => 2-Methylmaleate. (R)-2-Methylmalate <=> 2-Methylmaleate + H2O (R03896, EC 4.2.1.35). Catalysed by 3-isopropylmalate/(R)-2-methylmalate dehydratase large subunit: leuC_1, leuC_2; 3-isopropylmalate/(R)-2-methylmalate dehydratase small subunit: leuD_1, leuD_2.
3. 2-Methylmaleate => D-erythro-3-Methylmalate. 2-Methylmaleate + H2O <=> D-erythro-3-Methylmalate (R03898, EC 4.2.1.35). Catalysed by 3-isopropylmalate/(R)-2-methylmalate dehydratase large subunit: leuC_1, leuC_2; 3-isopropylmalate/(R)-2-methylmalate dehydratase small subunit: leuD_1, leuD_2.
4. D-erythro-3-Methylmalate => 2-Oxobutanoate. 2-Oxobutanoate + CO2 + NADH + H+ <=> D-erythro-3-Methylmalate + NAD+ (R00994, EC 1.1.1.85). Catalysed by 3-isopropylmalate dehydrogenase: leuB.

Further reactions:
(R)-2-Hydroxybutane-1,2,4-tricarboxylate => (Z)-But-1-ene-1,2,4-tricarboxylate. (R)-2-Hydroxybutane-1,2,4-tricarboxylate <=> (Z)-But-1-ene-1,2,4-tricarboxylate + H2O (R03444, EC 4.2.1.114). Catalysed by methanogen homoaconitase large subunit: DPPLL_22760.
(Z)-But-1-ene-1,2,4-tricarboxylate => Homoisocitrate. Homoisocitrate <=> (Z)-But-1-ene-1,2,4-tricarboxylate + H2O (R04371, EC 4.2.1.114). Catalysed by methanogen homoaconitase large subunit: DPPLL_22760.
(R)-2-Hydroxybutane-1,2,4-tricarboxylate <=> Homoisocitrate (R09720, EC 4.2.1.114). Catalysed by methanogen homoaconitase large subunit: DPPLL_22760.
(R)-(Homo)2-citrate => cis-(Homo)2-aconitate. (R)-(Homo)2-citrate <=> cis-(Homo)2-aconitate + H2O (R10392, EC 4.2.1.114). Catalysed by methanogen homoaconitase large subunit: DPPLL_22760.
cis-(Homo)2-aconitate => (-)-threo-Iso(homo)2-citrate. cis-(Homo)2-aconitate + H2O <=> (-)-threo-Iso(homo)2-citrate (R10393, EC 4.2.1.114). Catalysed by methanogen homoaconitase large subunit: DPPLL_22760.
(R)-(Homo)2-citrate <=> (-)-threo-Iso(homo)2-citrate (R10391, EC 4.2.1.114). Catalysed by methanogen homoaconitase large subunit: DPPLL_22760.
(R)-(Homo)3-citrate => cis-(Homo)3-aconitate. (R)-(Homo)3-citrate <=> cis-(Homo)3-aconitate + H2O (R10395, EC 4.2.1.114). Catalysed by methanogen homoaconitase large subunit: DPPLL_22760.
cis-(Homo)3-aconitate => (-)-threo-Iso(homo)3-citrate. cis-(Homo)3-aconitate + H2O <=> (-)-threo-Iso(homo)3-citrate (R10396, EC 4.2.1.114). Catalysed by methanogen homoaconitase large subunit: DPPLL_22760.
(R)-(Homo)3-citrate <=> (-)-threo-Iso(homo)3-citrate (R10394, EC 4.2.1.114). Catalysed by methanogen homoaconitase large subunit: DPPLL_22760.
L-Aspartate => 4-Phospho-L-aspartate. ATP + L-Aspartate <=> ADP + 4-Phospho-L-aspartate (R00480, EC 2.7.2.4). Catalysed by aspartate kinase: DPPLL_25690, DPPLL_26400.
4-Phospho-L-aspartate => L-Aspartate 4-semialdehyde. L-Aspartate 4-semialdehyde + Orthophosphate + NADP+ <=> 4-Phospho-L-aspartate + NADPH + H+ (R02291, EC 1.2.1.11). Catalysed by aspartate-semialdehyde dehydrogenase: asd (DPPLL_11090).
Links 2-Oxoglutarate + L-Phenylalanine and L-Glutamate + Phenylpyruvate. L-Phenylalanine + 2-Oxoglutarate <=> Phenylpyruvate + L-Glutamate (R00694, EC 2.6.1.1). Catalysed by aspartate aminotransferase: aspC (DPPLL_09370); aspartate aminotransferase: DPPLL_12030.
Links 2-Oxoglutarate + L-Tyrosine and L-Glutamate + 3-(4-Hydroxyphenyl)pyruvate. L-Tyrosine + 2-Oxoglutarate <=> 3-(4-Hydroxyphenyl)pyruvate + L-Glutamate (R00734, EC 2.6.1.1). Catalysed by aspartate aminotransferase: aspC; aspartate aminotransferase: DPPLL_12030.
2-Oxoglutarate => Succinyl-CoA. 2 Reduced ferredoxin + Succinyl-CoA + CO2 + 2 H+ <=> 2 Oxidized ferredoxin + 2-Oxoglutarate + CoA (R01197, EC 1.2.7.11, 1.2.7.3). Catalysed by 2-oxoglutarate/2-oxoacid ferredoxin oxidoreductase subunit alpha: DPPLL_15700, DPPLL_33600; 2-oxoglutarate/2-oxoacid ferredoxin oxidoreductase subunit beta: DPPLL_15710, DPPLL_33610; 2-oxoglutarate ferredoxin oxidoreductase subunit delta: DPPLL_15690; 2-oxoglutarate ferredoxin oxidoreductase subunit gamma: korC (DPPLL_15720).
2-Oxoglutarate => Succinyl-CoA. 2-Oxoglutarate + CoA + NAD+ <=> Succinyl-CoA + CO2 + NADH + H+ (R08549, EC 1.2.1.105). Catalysed by dihydrolipoyl dehydrogenase: lpdA, lpd.
2-Oxoadipate => Glutaryl-CoA. 2-Oxoadipate + CoA + NAD+ <=> Glutaryl-CoA + CO2 + NADH + H+ (R01933, EC 1.2.1.-). Catalysed by dihydrolipoyl dehydrogenase: lpdA, lpd.
2-Oxoadipate <=> L-2-Aminoadipate. L-2-Aminoadipate + 2-Oxoglutarate <=> 2-Oxoadipate + L-Glutamate (R01939, EC 2.6.1.39). Catalysed by 2-aminoadipate transaminase: DPPLL_17950.
3-Methyl-2-oxobutanoic acid => 2-Methylpropanoyl-CoA. 3-Methyl-2-oxobutanoic acid + CoA + NAD+ <=> 2-Methylpropanoyl-CoA + CO2 + NADH + H+ (R01210, EC 1.2.1.25). Catalysed by dihydrolipoyl dehydrogenase: lpdA, lpd.
2-Oxobutanoate => Propanoyl-CoA. 2 Oxidized ferredoxin + 2-Oxobutanoate + CoA <=> 2 Reduced ferredoxin + Propanoyl-CoA + CO2 + 2 H+ (R01199, EC 1.2.7.1). Catalysed by pyruvate ferredoxin oxidoreductase delta subunit: DPPLL_27240.
2-Oxobutanoate <=> (S)-2-Aminobutanoate. (S)-2-Aminobutanoate + 2-Oxoglutarate <=> 2-Oxobutanoate + L-Glutamate (R10991, EC 2.6.1.42). Catalysed by branched-chain amino acid aminotransferase: ilvE_1, ilvE_2.
(S)-3-Methyl-2-oxopentanoic acid => (S)-2-Methylbutanoyl-CoA. (S)-3-Methyl-2-oxopentanoic acid + CoA + NAD+ <=> (S)-2-Methylbutanoyl-CoA + CO2 + NADH + H+ (R03171, EC 1.2.1.25). Catalysed by dihydrolipoyl dehydrogenase: lpdA, lpd.
Oxaloacetate <=> L-Aspartate. L-Aspartate + 2-Oxoglutarate <=> Oxaloacetate + L-Glutamate (R00355, EC 2.6.1.1). Catalysed by aspartate aminotransferase: aspC; aspartate aminotransferase: DPPLL_12030.
alpha-Isopropylmalate => (2R,3S)-3-Isopropylmalate. (2R,3S)-3-Isopropylmalate <=> alpha-Isopropylmalate (R10170, EC 4.2.1.33). Catalysed by 3-isopropylmalate/(R)-2-methylmalate dehydratase large subunit: leuC_1, leuC_2; 3-isopropylmalate/(R)-2-methylmalate dehydratase small subunit: leuD_1, leuD_2.
(2R,3S)-3-Isopropylmalate => 4-Methyl-2-oxopentanoate. (2R,3S)-3-Isopropylmalate + NAD+ <=> 4-Methyl-2-oxopentanoate + CO2 + NADH + H+ (R10052, EC 1.1.1.85). Catalysed by 3-isopropylmalate dehydrogenase: leuB.
4-Methyl-2-oxopentanoate <=> L-Leucine. L-Leucine + 2-Oxoglutarate <=> 4-Methyl-2-oxopentanoate + L-Glutamate (R01090, EC 2.6.1.42). Catalysed by branched-chain amino acid aminotransferase: ilvE_1, ilvE_2.
4-Methyl-2-oxopentanoate => 3-Methylbutanoyl-CoA. 4-Methyl-2-oxopentanoate + CoA + NAD+ <=> 3-Methylbutanoyl-CoA + CO2 + NADH + H+ (R01651, EC 1.2.1.25). Catalysed by dihydrolipoyl dehydrogenase: lpdA, lpd.
L-Alanine <=> Pyruvate. L-Alanine + Glyoxylate <=> Pyruvate + Glycine (R00369, EC 2.6.1.44, 2.6.1.-). Catalysed by alanine-glyoxylate transaminase / serine-glyoxylate transaminase / serine-pyruvate transaminase: DPPLL_22750; 2-aminoadipate transaminase: DPPLL_17950.
2-(2'-Methylthio)ethylmalic acid <=> 3-(2'-Methylthio)ethylmalic acid (R08620, EC 4.2.1.170). Catalysed by 3-isopropylmalate/(R)-2-methylmalate dehydratase large subunit: leuC_1, leuC_2.
Links 2-Oxo-5-methylthiopentanoic acid and Homomethionine. 2-Oxo-5-methylthiopentanoic acid + L-Amino acid <=> Homomethionine + 2-Oxo acid (R08622, EC 2.6.1.-). Catalysed by branched-chain amino acid aminotransferase: ilvE_1, ilvE_2.
2-(3'-Methylthio)propylmalic acid <=> 3-(3'-Methylthio)propylmalic acid (R08624, EC 4.2.1.170). Catalysed by 3-isopropylmalate/(R)-2-methylmalate dehydratase large subunit: leuC_1, leuC_2.
Links 2-Oxo-6-methylthiohexanoic acid and Dihomomethionine. 2-Oxo-6-methylthiohexanoic acid + L-Amino acid <=> Dihomomethionine + 2-Oxo acid (R08626, EC 2.6.1.-). Catalysed by branched-chain amino acid aminotransferase: ilvE_1, ilvE_2.
2-(4'-Methylthio)butylmalic acid <=> 3-(4'-Methylthio)butylmalic acid (R08628, EC 4.2.1.170). Catalysed by 3-isopropylmalate/(R)-2-methylmalate dehydratase large subunit: leuC_1, leuC_2.
2-(5'-Methylthio)pentylmalic acid <=> 3-(5'-Methylthio)pentylmalic acid (R08634, EC 4.2.1.170). Catalysed by 3-isopropylmalate/(R)-2-methylmalate dehydratase large subunit: leuC_1, leuC_2.
2-(6'-Methylthio)hexylmalic acid <=> 3-(6'-Methylthio)hexylmalic acid (R08641, EC 4.2.1.170). Catalysed by 3-isopropylmalate/(R)-2-methylmalate dehydratase large subunit: leuC_1, leuC_2.
2-(7'-Methylthio)heptylmalic acid <=> 3-(7'-Methylthio)heptylmalic acid (R08645, EC 4.2.1.170). Catalysed by 3-isopropylmalate/(R)-2-methylmalate dehydratase large subunit: leuC_1, leuC_2.

Name of this pathway: 2-Oxocarboxylic acid metabolism - Desulfofustis limnaeus
KEGG pathway dlm01210
Class: Pathway map

2-Oxocarboxylic acids, also called 2-oxo acids and alpha-keto acids, are the most elementary set of metabolites that includes pyruvate (2-oxopropanoate), 2-oxobutanoate, oxaloacetate (2-oxosuccinate) and 2-oxoglutarate. This diagram illustrates the architecture of chain extension and modification reaction modules for 2-oxocarboxylic acids. The chain extension module RM001 is a tricarboxylic pathway where acetyl-CoA derived carbon is used to extend the chain length by one. The chain modification modules RM002 (including RM032) and RM033, together with a reductive amination step (RC00006 or RC00036), generate basic and branched-chain amino acids, respectively. The modification module RM030 is used in the biosynthesis of glucosinolates, a class of plant secondary metabolites, for conversion to oxime followed by addition of thio-glucose moiety. Furthermore, the chain extension from 2-oxoadipate to 2-oxosuberate is followed by coenzyme B biosynthesis in methonogenic archaea.

Modules complete in this genome:
Valine/isoleucine biosynthesis, pyruvate => valine / 2-oxobutanoate => isoleucine (M00019)
Ornithine biosynthesis, glutamate => ornithine (M00028)
Citrate cycle, second carbon oxidation, 2-oxoglutarate => oxaloacetate (M00011)
Leucine biosynthesis, 2-oxoisovalerate => 2-oxoisocaproate (M00432)
Pyruvate oxidation, pyruvate => acetyl-CoA (M00307)
